KBase model GCF_000007145.1: Phenylalanine metabolism
Organism: Xanthomonas campestris pv. campestris str. ATCC 33913
7 reactions and 13 genes.
The model file names no subsystems; reactions are grouped by the subsystem or pathway that their identifiers have in BiGG, VMH, KEGG or MetaCyc, so a group may be only a fragment of its pathway.

1. 2-phenylacetamide amidohydrolase (rxn01843_c0), EC 3.5.1.4
   H2O + H+ + 2-Phenylacetamide <=> NH3 + PACT  (cytosol)
   Genes: XCC2217 and XCC2199
   KEGG R02540

2. L-Phenylalanine,tetrahydrobiopterin:oxygen oxidoreductase (4-hydroxylating) (rxn01315_c0), EC 1.14.16.1
   O2 + L-Phenylalanine + Tetrahydrobiopterin => H2O + L-Tyrosine + Dihydrobiopterin  (cytosol)
   Genes: XCC0156
   KEGG R01795

3. (S)-3-hydroxyacyl-CoA:NAD+ oxidoreductase (rxn04750_c0), EC 1.1.1.157, 1.1.1.35
   NAD + 4 H+ + (3S)-3-Hydroxyadipyl-CoA <=> NADH + 3-Oxoadipyl-CoA  (cytosol)
   Genes: XCC1262 and XCC1266 and XCC1979
   KEGG R06941

4. 4-hydroxy-2-oxopentanoate pyruvate-lyase (acetaldehyde-forming) (rxn00540_c0), EC 4.1.3.39
   Pyruvate + Acetaldehyde <=> 4-Hydroxy-2-oxovalerate  (cytosol)
   Genes: XCC3049
   KEGG R00750

5. 2-oxopent-4-enoate hydratase (rxn01893_c0), EC 4.2.1.80
   H2O + Oxopent-4-enoate => 4-Hydroxy-2-oxovalerate  (cytosol)
   Genes: XCC0145
   KEGG R02601

6. L-Phenylalanine:2-oxoglutarate aminotransferase (rxn00493_c0), EC 2.6.1.1, 2.6.1.5, 2.6.1.57
   2-Oxoglutarate + L-Phenylalanine <=> L-Glutamate + Phenylpyruvate  (cytosol)
   Genes: XCC1810 or (XCC3275 and XCC1569) or XCC0097
   KEGG R00694

7. Phenylpyruvate:oxygen oxidoreductase (hydroxylating,decarboxylating) (rxn00999_c0), EC 1.13.11.27
   O2 + Phenylpyruvate => CO2 + 2-Hydroxyphenylacetate  (cytosol)
   Genes: XCC0436
   KEGG R01372